One subsystem of AGORA2 Enterococcus faecium E2966, a genome-scale metabolic model of Enterococcus faecium E2966, version 2.01: 4 reactions and 2 genes.

reaction | equation | compartment | EC | gene rule | PMID
Chloramphenicol Microbiota nitroreduction | Chloramphenicol + H+ + NADPH ⇌ H2O + NADP+ + Nitrosochloramphenicol | cytosol | - | 1138923.3.486.peg | -
Clonazepam Microbiota nitroreduction | Clonazepam + 3 H+ + 3 NADPH ⇌ 7-Aminoclonazepam + 2 H2O + 3 NADP+ | cytosol | - | 1138923.3.486.peg | -
Cytidine Deaminase (Gemcitabine) | Gemcitabine + H2O + H+ → 2,2-Difluorodeoxyuridine + Ammonium | cytosol | - | 1138923.3.60.peg | -
Nitrazepam Microbiota nitroreduction | 3 H+ + 3 NADPH + Nitrazepam, Benzalin, Neozepam ⇌ 7-Amino Nitrozepam + 2 H2O + 3 NADP+ | cytosol | - | 1138923.3.486.peg | -

Genes: 1138923.3.486.peg, 1138923.3.60.peg

Subsystem: Drug metabolism